Valine, leucine and isoleucine degradation - Aminobacter sp. NyZ550
KEGG pathway amio00280
Organism: Aminobacter sp. NyZ550 (Prokaryotes > Bacteria > Alphaproteobacteria > Aminobacter)
Projected from a reference pathway through KEGG orthologs, so not all of it need apply to this organism.
Only part of this genome's gene assignments is listed here.
Class: Metabolism > Amino acid metabolism

[Reactions]
* Enzyme N6-(dihydrolipoyl)lysine => Enzyme N6-(lipoyl)lysine. Enzyme N6-(dihydrolipoyl)lysine + NAD+ <=> Enzyme N6-(lipoyl)lysine + NADH + H+ (R07618, EC 1.8.1.4). Catalysed by dihydrolipoyl dehydrogenase: lpdA (N7E70_004655), lpdA (N7E70_007840), lpdA (N7E70_018700).
* 3-Methylbutanoyl-CoA => 3-Methylcrotonyl-CoA. 3-Methylbutanoyl-CoA + FAD <=> 3-Methylcrotonyl-CoA + FADH2 (R04095, EC 1.3.8.7). Catalysed by acyl-CoA dehydrogenase: N7E70_009215.
* 3-Methylcrotonyl-CoA => 3-Methylglutaconyl-CoA. ATP + 3-Methylcrotonyl-CoA + HCO3- <=> ADP + Orthophosphate + 3-Methylglutaconyl-CoA (R04138, EC 6.4.1.4). Catalysed by 3-methylcrotonyl-CoA carboxylase alpha subunit: N7E70_023185.
* (R)-Methylmalonyl-CoA <=> Succinyl-CoA (R00833, EC 5.4.99.2). Catalysed by methylmalonyl-CoA mutase: scpA (N7E70_003865).
* L-Leucine <=> 4-Methyl-2-oxopentanoate. L-Leucine + H2O + NAD+ <=> 4-Methyl-2-oxopentanoate + Ammonia + NADH + H+ (R01088, EC 1.4.1.9). Catalysed by leucine dehydrogenase: N7E70_004815.
* (S)-2-Methylbutanoyl-CoA => 2-Methylbut-2-enoyl-CoA. (S)-2-Methylbutanoyl-CoA + Acceptor <=> 2-Methylbut-2-enoyl-CoA + Reduced acceptor (R03172, EC 1.3.8.7). Catalysed by acyl-CoA dehydrogenase: N7E70_009215.
* 2-Methylbut-2-enoyl-CoA => (2S,3S)-3-Hydroxy-2-methylbutanoyl-CoA. (2S,3S)-3-Hydroxy-2-methylbutanoyl-CoA <=> 2-Methylbut-2-enoyl-CoA + H2O (R04204, EC 4.2.1.17). Catalysed by 3-hydroxyacyl-CoA dehydrogenase / enoyl-CoA hydratase / 3-hydroxybutyryl-CoA epimerase: N7E70_026370.
* (2S,3S)-3-Hydroxy-2-methylbutanoyl-CoA <=> 2-Methylacetoacetyl-CoA. (2S,3S)-3-Hydroxy-2-methylbutanoyl-CoA + NAD+ <=> 2-Methylacetoacetyl-CoA + NADH + H+ (R04203, EC 1.1.1.35). Catalysed by 3-hydroxyacyl-CoA dehydrogenase / enoyl-CoA hydratase / 3-hydroxybutyryl-CoA epimerase: N7E70_026370.
* 2-Methylacetoacetyl-CoA => Propanoyl-CoA + Acetyl-CoA. Propanoyl-CoA + Acetyl-CoA <=> CoA + 2-Methylacetoacetyl-CoA (R00927, EC 2.3.1.16). Catalysed by acetyl-CoA acyltransferase: N7E70_017970.
* Acetyl-CoA <=> Acetoacetyl-CoA. 2 Acetyl-CoA <=> CoA + Acetoacetyl-CoA (R00238, EC 2.3.1.16, 2.3.1.9). Catalysed by acetyl-CoA C-acetyltransferase: N7E70_006135; acetyl-CoA acyltransferase: N7E70_017970.
* 2-Methylpropanoyl-CoA => 2-Methylprop-2-enoyl-CoA. 2-Methylpropanoyl-CoA + Acceptor <=> 2-Methylprop-2-enoyl-CoA + Reduced acceptor (R02661, EC 1.3.8.7). Catalysed by acyl-CoA dehydrogenase: N7E70_009215.
* 2-Methylprop-2-enoyl-CoA => (S)-3-Hydroxyisobutyryl-CoA. 2-Methylprop-2-enoyl-CoA + H2O <=> (S)-3-Hydroxyisobutyryl-CoA (R04224, EC 4.2.1.17). Catalysed by 3-hydroxyacyl-CoA dehydrogenase / enoyl-CoA hydratase / 3-hydroxybutyryl-CoA epimerase: N7E70_026370.
* 3-Methylcrotonyl-CoA <=> 3-Hydroxyisovaleryl-CoA. 3-Hydroxyisovaleryl-CoA <=> 3-Methylcrotonyl-CoA + H2O (R04137, EC 4.2.1.17). Catalysed by 3-hydroxyacyl-CoA dehydrogenase / enoyl-CoA hydratase / 3-hydroxybutyryl-CoA epimerase: N7E70_026370.
* L-Valine <=> 3-Methyl-2-oxobutanoic acid. L-Valine + H2O + NAD+ <=> 3-Methyl-2-oxobutanoic acid + Ammonia + NADH + H+ (R01434, EC 1.4.1.9). Catalysed by leucine dehydrogenase: N7E70_004815.
* L-3-Aminoisobutanoate <=> (S)-Methylmalonate semialdehyde. L-3-Aminoisobutanoate + 2-Oxoglutarate <=> (S)-Methylmalonate semialdehyde + L-Glutamate (R04188, EC 2.6.1.22). Catalysed by 4-aminobutyrate aminotransferase / (S)-3-amino-2-methylpropionate transaminase / 5-aminovalerate transaminase: gabT (N7E70_020380).
